Pentose phosphate pathway in Bacillus pumilus TUAT1
Subsystem of AGORA2 Bacillus pumilus TUAT1, a genome-scale metabolic model of Bacillus pumilus TUAT1, version 2.01. It holds 25 reactions and 24 genes.

1. Deoxyribokinase (DRBK), EC 2.7.1.15
   ATP + 2-deoxy-D-ribose => 2-deoxy-D-ribose 5-phosphate(2-) + ADP + H+  (cytosol)
   Genes: Bacillus_pumilus_TUAT1__.RAST.CDS.3409

2. 2-Deoxy-D-ribose-5-phosphate acetaldehyde-lyase (DRPAr), EC 4.1.2.4
   2-deoxy-D-ribose 5-phosphate(2-) <=> Acetaldehyde + Glyceraldehyde 3-phosphate  (cytosol)
   Genes: Bacillus_pumilus_TUAT1__.RAST.CDS.3733

3. 2-dehydro-3-deoxy-D-gluconate-6-phosphate (EDA_R), EC 4.1.2.14
   2-Dehydro-3-deoxy-D-gluconate 6-phosphate <=> Glyceraldehyde 3-phosphate + Pyruvate  (cytosol)
   Genes: Bacillus_pumilus_TUAT1__.RAST.CDS.3386 and Bacillus_pumilus_TUAT1__.RAST.CDS.3386

4. Transaldolase (TALA), EC 2.2.1.2
   Glyceraldehyde 3-phosphate + Sedoheptulose 7-phosphate <=> D-Erythrose 4-phosphate + D-Fructose 6-phosphate  (cytosol)
   Genes: Bacillus_pumilus_TUAT1__.RAST.CDS.3499

5. Sedoheptulose 1,7-bisphosphate D-glyceraldehyde-3-phosphate-lyase (FBA3), EC 4.1.2.13
   Sedoheptulose 1,7-bisphosphate <=> Dihydroxyacetone phosphate + D-Erythrose 4-phosphate  (cytosol)
   Genes: Bacillus_pumilus_TUAT1__.RAST.CDS.3500

6. Transketolase (TKT2), EC 2.2.1.1
   D-Erythrose 4-phosphate + D-xylulose 5-phosphate(2-) <=> D-Fructose 6-phosphate + Glyceraldehyde 3-phosphate  (cytosol)
   Genes: Bacillus_pumilus_TUAT1__.RAST.CDS.1758 or Bacillus_pumilus_TUAT1__.RAST.CDS.2393 or Bacillus_pumilus_TUAT1__.RAST.CDS.2394

7. Transketolase (TKT1), EC 2.2.1.1
   alpha-D-Ribose 5-phosphate + D-xylulose 5-phosphate(2-) <=> Glyceraldehyde 3-phosphate + Sedoheptulose 7-phosphate  (cytosol)
   Genes: Bacillus_pumilus_TUAT1__.RAST.CDS.1758 or Bacillus_pumilus_TUAT1__.RAST.CDS.2393 or Bacillus_pumilus_TUAT1__.RAST.CDS.2394

8. ATPSedoheptulose 7-phosphate 1-phosphotransferase (PFK_3), EC 2.7.1.11
   ATP + Sedoheptulose 7-phosphate => ADP + H+ + Sedoheptulose 1,7-bisphosphate  (cytosol)
   Genes: Bacillus_pumilus_TUAT1__.RAST.CDS.2710

9. 2-Deoxy-D-Ribose 1-Phosphate 1, 5-Phosphomutase Ec:5.4.2.7 (r0570)
   2-Deoxy-D-ribose 1-phosphate <=> 2-deoxy-D-ribose 5-phosphate(2-)  (cytosol)
   Genes: Bacillus_pumilus_TUAT1__.RAST.CDS.2154

10. beta-D-Glucose-6-phosphateNADP+ 1-oxoreductase (G6PBDH), EC 1.1.1.49
   beta-D-glucose 6-phosphate + NADP+ <=> 6-phospho-D-glucono-1,5-lactone + H+ + NADPH  (cytosol)
   Genes: Bacillus_pumilus_TUAT1__.RAST.CDS.2191

11. 6-Phosphogluconolactonase (PGL), EC 3.1.1.31
   6-phospho-D-glucono-1,5-lactone + H2O => 6-Phospho-D-gluconate + H+  (cytosol)
   Genes: Bacillus_pumilus_TUAT1__.RAST.CDS.2570

12. Phosphogluconate Dehydrogenase (GND), EC 1.1.1.351, 1.1.1.44
   6-Phospho-D-gluconate + NADP+ => CO2 + NADPH + D-ribulose 5-phosphate(2-)  (cytosol)
   Genes: Bacillus_pumilus_TUAT1__.RAST.CDS.2201

13. Ribulose 5-Phosphate 3-Epimerase (RPE), EC 5.1.3.1
   D-ribulose 5-phosphate(2-) <=> D-xylulose 5-phosphate(2-)  (cytosol)
   Genes: Bacillus_pumilus_TUAT1__.RAST.CDS.1819 or Bacillus_pumilus_TUAT1__.RAST.CDS.1541

14. Ribose-5-Phosphate Isomerase (RPI), EC 5.3.1.6
   alpha-D-Ribose 5-phosphate <=> D-ribulose 5-phosphate(2-)  (cytosol)
   Genes: Bacillus_pumilus_TUAT1__.RAST.CDS.3482

15. phosphogluconate dehydrogenase, NAD-dependent (GND2)
   6-Phospho-D-gluconate + NAD+ => CO2 + NADH + D-ribulose 5-phosphate(2-)  (cytosol)
   Genes: Bacillus_pumilus_TUAT1__.RAST.CDS.2201

16. glucose 6-phosphate dehydrogenase (G6PDH2)
   D-Glucose 6-phosphate + NADP+ => 6-phospho-D-glucono-1,5-lactone + H+ + NADPH  (cytosol)
   Genes: Bacillus_pumilus_TUAT1__.RAST.CDS.2191

17. gluconokinase (GNK), EC 2.7.1.12
   ATP + D-gluconate => 6-Phospho-D-gluconate + ADP + H+  (cytosol)
   Genes: Bacillus_pumilus_TUAT1__.RAST.CDS.3749

18. beta-D-Glucose:NAD+ 1-oxoreductase (GNOX), EC 1.1.1.47
   beta D-glucose + NAD+ <=> Gluconolactone + H+ + NADH  (cytosol)
   Genes: Bacillus_pumilus_TUAT1__.RAST.CDS.308 or Bacillus_pumilus_TUAT1__.RAST.CDS.2199 or Bacillus_pumilus_TUAT1__.RAST.CDS.307 or Bacillus_pumilus_TUAT1__.RAST.CDS.1355

19. beta-D-Glucose:NADP+ 1-oxoreductase (GNOXy), EC 1.1.1.47
   beta D-glucose + NADP+ <=> Gluconolactone + H+ + NADPH  (cytosol)
   Genes: Bacillus_pumilus_TUAT1__.RAST.CDS.308 or Bacillus_pumilus_TUAT1__.RAST.CDS.2199 or Bacillus_pumilus_TUAT1__.RAST.CDS.307 or Bacillus_pumilus_TUAT1__.RAST.CDS.1355

20. Phosphopentomutase (PPM), EC 5.4.2.-, 5.4.2.2, 5.4.2.7
   alpha-D-Ribose 1-phosphate <=> alpha-D-Ribose 5-phosphate  (cytosol)
   Genes: Bacillus_pumilus_TUAT1__.RAST.CDS.2154

21. Phosphoribosylpyrophosphate Synthetase (PRPPS), EC 2.7.6.1
   ATP + alpha-D-Ribose 5-phosphate <=> AMP + H+ + 5-Phospho-alpha-D-ribose 1-diphosphate  (cytosol)
   Genes: Bacillus_pumilus_TUAT1__.RAST.CDS.54

22. Ribokinase (RBK), EC 2.7.1.15
   ATP + D-ribose => ADP + H+ + alpha-D-Ribose 5-phosphate  (cytosol)
   Genes: Bacillus_pumilus_TUAT1__.RAST.CDS.3409

23. D-Ribulokinase (RBK_D), EC 2.7.1.47
   ATP + D-ribulose => ADP + H+ + D-ribulose 5-phosphate(2-)  (cytosol)
   Genes: Bacillus_pumilus_TUAT1__.RAST.CDS.2413

24. L-ribulokinase (L-ribulose) (RBK_L1), EC 2.7.1.16
   ATP + L-Ribulose => ADP + H+ + L-Ribulose 5-phosphate  (cytosol)
   Genes: Bacillus_pumilus_TUAT1__.RAST.CDS.2413

25. Xylulokinase (XYLK), EC 2.7.1.17
   ATP + D-xylulose => ADP + H+ + D-xylulose 5-phosphate(2-)  (cytosol)
   Genes: Bacillus_pumilus_TUAT1__.RAST.CDS.1893

Genes: Bacillus_pumilus_TUAT1__.RAST.CDS.3409, Bacillus_pumilus_TUAT1__.RAST.CDS.3733, Bacillus_pumilus_TUAT1__.RAST.CDS.3386, Bacillus_pumilus_TUAT1__.RAST.CDS.3500, Bacillus_pumilus_TUAT1__.RAST.CDS.2191, Bacillus_pumilus_TUAT1__.RAST.CDS.2201, Bacillus_pumilus_TUAT1__.RAST.CDS.3749, Bacillus_pumilus_TUAT1__.RAST.CDS.308, Bacillus_pumilus_TUAT1__.RAST.CDS.2199, Bacillus_pumilus_TUAT1__.RAST.CDS.307, Bacillus_pumilus_TUAT1__.RAST.CDS.1355, Bacillus_pumilus_TUAT1__.RAST.CDS.2710, Bacillus_pumilus_TUAT1__.RAST.CDS.2570, Bacillus_pumilus_TUAT1__.RAST.CDS.2154, Bacillus_pumilus_TUAT1__.RAST.CDS.54, Bacillus_pumilus_TUAT1__.RAST.CDS.2413, Bacillus_pumilus_TUAT1__.RAST.CDS.1819, Bacillus_pumilus_TUAT1__.RAST.CDS.1541, Bacillus_pumilus_TUAT1__.RAST.CDS.3482, Bacillus_pumilus_TUAT1__.RAST.CDS.3499, Bacillus_pumilus_TUAT1__.RAST.CDS.1758, Bacillus_pumilus_TUAT1__.RAST.CDS.2393, Bacillus_pumilus_TUAT1__.RAST.CDS.2394, Bacillus_pumilus_TUAT1__.RAST.CDS.1893